One subsystem of SRR9275330.asm1 (Gibbons-Lab/2021_microbiome_course_data), a genome-scale metabolic model of an organism or community that the file does not name: 19 reactions and 16 genes.
The model file names no subsystems; reactions are grouped by the subsystem or pathway that their identifiers have in BiGG, VMH, KEGG or MetaCyc, so a group may be only a fragment of its pathway.

- 2 Isobutyryl-CoA + O2 => 2 2-Methylprop-2-enoyl-CoA + 2 H2O in the cytosol. Acyl CoA dehydrogenase  isobutyryl CoA (EC 1.3.99.2), no gene assigned.
- (R)-2,3-Dihydroxy-3-methylbutanoate => 3-Methyl-2-oxobutanoate + H2O in the cytosol. Dihydroxy-acid dehydratase (2,3-dihydroxy-3-methylbutanoate) (EC 4.2.1.9), encoded by k141_31_15.
- 3-Methyl-2-oxobutanoate + Acetyl-CoA + H2O => 3-Carboxy-3-hydroxy-4-methylpentanoate + CoA + H+ in the cytosol. 2-isopropylmalate synthase (EC 2.3.3.13), encoded by k141_24_63.
- 2-Isopropylmaleate + H2O <=> 3-Carboxy-3-hydroxy-4-methylpentanoate in the cytosol. 2-isopropylmalate hydratase (EC 4.2.1.33), encoded by k141_49_22 or k141_49_23 or (k141_49_22 and k141_49_23).
- 2-Oxoglutarate + L-Valine <=> 3-Methyl-2-oxobutanoate + L-Glutamate in the cytosol. Valine transaminase (EC 2.6.1.42, 2.6.1.6), encoded by k141_58_123.
- 3-Methyl-2-oxobutanoate + L-Alanine <=> Pyruvate + L-Valine in the cytosol. Valine-pyruvate aminotransferase (EC 2.6.1.66), encoded by k141_31_62 or k141_53_29.
- 2-Oxobutanoate + H+ + Pyruvate => (S)-2-Aceto-2-hydroxybutanoate + CO2 in the cytosol. 2-aceto-2-hydroxybutanoate synthase (EC 2.2.1.6), encoded by k141_30_39 or k141_30_40 or (k141_30_39 and k141_30_40).
- (S)-2-Aceto-2-hydroxybutanoate + H+ + NADPH <=> (R)-2,3-Dihydroxy-3-methylpentanoate + NADP+ in the cytosol. Ketol-acid reductoisomerase (2-Acetolactate) (EC 1.1.1.86), encoded by k141_24_22 or k141_24_23.
- (R)-2,3-Dihydroxy-3-methylpentanoate => (S)-3-Methyl-2-oxopentanoate + H2O in the cytosol. Dihydroxy-acid dehydratase (2,3-dihydroxy-3-methylpentanoate) (EC 4.2.1.9), encoded by k141_31_15.
- 2-Oxoglutarate + L-Isoleucine <=> (S)-3-Methyl-2-oxopentanoate + L-Glutamate in the cytosol. Isoleucine transaminase (EC 2.6.1.42), encoded by k141_58_123.
- 2-Oxoglutarate + L-Leucine <=> 4-Methyl-2-oxopentanoate + L-Glutamate in the cytosol. Leucine transaminase (EC 2.6.1.42, 2.6.1.6, 2.6.1.67), encoded by k141_58_123.
- H+ + 2 Pyruvate => (S)-2-Acetolactate + CO2 in the cytosol. Acetolactate synthase (EC 2.2.1.6), encoded by k141_30_39 or k141_30_40 or (k141_30_39 and k141_30_40).
- (R)-2,3-Dihydroxy-3-methylbutanoate + NADP+ <=> (S)-2-Acetolactate + H+ + NADPH in the cytosol. Ketol-acid reductoisomerase (2,3-dihydroxy-3-methylbutanoate) (EC 1.1.1.383, 1.1.1.86), encoded by k141_24_22 or k141_24_23.
- 2 methylbutyraldehyde + NADH <=> H+ + Isobutanol + NAD+ in the cytosol. IBHH, encoded by k141_36_59 or k141_39_26.
- 3-Carboxy-2-hydroxy-4-methylpentanoate + NAD+ => 3-Carboxy-4-methyl-2-oxopentanoate + H+ + NADH in the cytosol. 3-isopropylmalate dehydrogenase (EC 1.1.1.85), encoded by k141_17_21.
- 3-Carboxy-4-methyl-2-oxopentanoate + H+ => 4-Methyl-2-oxopentanoate + CO2 in the cytosol. 2-Oxo-4-methyl-3-carboxypentanoate decarboxylation (EC 1.1.1.85), encoded by k141_17_21 (can also be spontaneous).
- 3-Carboxy-2-hydroxy-4-methylpentanoate <=> 2-Isopropylmaleate + H2O in the cytosol. 3-isopropylmalate dehydratase (EC 4.2.1.33), encoded by k141_49_22 or k141_49_23 or (k141_49_22 and k141_49_23).
- L-Threonine => 2-Oxobutanoate + Ammonium in the cytosol. L-threonine deaminase (EC 4.3.1.19), encoded by k141_30_39 or k141_30_40 or k141_33_2 or k141_62_128.
- 2-Oxobutanoate + Hydroxy ethyl Thiamin diphosphate => (S)-2-Aceto-2-hydroxybutanoate + Thiamine diphosphate in the cytosol. Isoleucine biosynthesi step i, encoded by k141_30_39 or (k141_30_39 and k141_30_40).

Genes: k141_30_39, k141_30_40, k141_31_15, k141_36_59, k141_39_26, k141_58_123, k141_17_21, k141_49_22, k141_49_23, k141_24_63, k141_24_22, k141_24_23, k141_33_2, k141_62_128, k141_31_62, k141_53_29

Subsystem: Valine, leucine, and isoleucine metabolism